Transport, Inner Membrane in Nakamurella multipartita DSM 44233
Subsystem of KBase model GCF_000024365.1, a genome-scale metabolic model of Nakamurella multipartita DSM 44233. It holds 34 reactions and 39 genes.
The model file names no subsystems; reactions are grouped by the subsystem or pathway that their identifiers have in BiGG, VMH, KEGG or MetaCyc, so a group may be only a fragment of its pathway.

- H2O [cytosol] + ATP [cytosol] + Xylose [extracellular space] => ADP [cytosol] + Phosphate [cytosol] + H+ [cytosol] + Xylose [cytosol]. D-xylose transport via ABC system, encoded by NAMU_RS26515 and NAMU_RS26520 and NAMU_RS26510.
- Phosphoenolpyruvate [cytosol] + GLUM [extracellular space] <=> Pyruvate [cytosol] + D-Glucosamine phosphate [cytosol]. D-glucosamine transport via PEP:Pyr PTS, encoded by NAMU_RS01535.
- Phosphoenolpyruvate [cytosol] + D-Fructose [extracellular space] <=> Pyruvate [cytosol] + D-fructose-1-phosphate [cytosol]. D-fructose transport via PEP:Pyr PTS, encoded by NAMU_RS10810 and NAMU_RS01535 and NAMU_RS10815.
- Phosphoenolpyruvate [cytosol] + D-Mannitol [extracellular space] <=> Pyruvate [cytosol] + D-mannitol-1-phosphate [cytosol]. mannitol transport via PEP:Pyr PTS, encoded by NAMU_RS23625 and NAMU_RS23630 and NAMU_RS00285 and NAMU_RS00290 and NAMU_RS01535.
- Phosphoenolpyruvate [cytosol] + Maltose [extracellular space] <=> Pyruvate [cytosol] + maltose-6-phosphate [cytosol]. maltose transport via PEP:Pyr PTS, encoded by NAMU_RS01535.
- Phosphoenolpyruvate [cytosol] + Sucrose [extracellular space] <=> Pyruvate [cytosol] + 6-Phosphosucrose [cytosol]. sucrose transport via PEP:Pyr PTS, encoded by NAMU_RS01535.
- Phosphoenolpyruvate [cytosol] + Dulcose [extracellular space] <=> Pyruvate [cytosol] + Galactitol 1-phosphate [cytosol]. Galactitol transport via PEP:Pyr PTS, encoded by NAMU_RS01535.
- Phosphoenolpyruvate [cytosol] + N-Acetyl-D-glucosamine [extracellular space] <=> Pyruvate [cytosol] + N-Acetyl-D-glucosamine 6-phosphate [cytosol]. N-Acetyl-D-glucosamine transport via PEP:Pyr PTS, encoded by NAMU_RS01535.
- Phosphoenolpyruvate [cytosol] + Ursin [extracellular space] <=> Pyruvate [cytosol] + Arbutin-6P [cytosol]. arbutin transport via PEP:Pyr PTS, encoded by NAMU_RS01535 and NAMU_RS04445.
- Phosphoenolpyruvate [cytosol] + Sorbitol [extracellular space] <=> Pyruvate [cytosol] + Sorbitol 6-phosphate [cytosol]. D-sorbitol transport via PEP:Pyr PTS, encoded by NAMU_RS01535.
- Phosphoenolpyruvate [cytosol] + D-Mannose [extracellular space] <=> Pyruvate [cytosol] + D-mannose-6-phosphate [cytosol]. D-mannose transport via PEP:Pyr PTS, encoded by NAMU_RS01535.
- D-Glucose [extracellular space] + Phosphoenolpyruvate [cytosol] <=> Pyruvate [cytosol] + D-glucose-6-phosphate [cytosol]. D-glucose transport via PEP:Pyr PTS, encoded by (NAMU_RS01535 and NAMU_RS01530) or (NAMU_RS01535 and NAMU_RS01530).
- Phosphoenolpyruvate [cytosol] + TRHL [extracellular space] <=> Pyruvate [cytosol] + Trehalose 6-phosphate [cytosol]. trehalose transport via PEP:Pyr PTS, encoded by NAMU_RS01535.
- H2O [cytosol] + ATP [cytosol] + Glycerol-3-phosphate [extracellular space] => ADP [cytosol] + Phosphate [cytosol] + H+ [cytosol] + Glycerol-3-phosphate [cytosol]. ATP phosphohydrolase (glycerol-3-phosphate-importing) (EC 3.6.3.20, 7.6.2.j), encoded by NAMU_RS24400.
- H2O [cytosol] + ATP [cytosol] + L-Leucine [extracellular space] => ADP [cytosol] + Phosphate [cytosol] + H+ [cytosol] + L-Leucine [cytosol]. nonpolar-amino-acid-transporting ATPase (EC 3.6.3.22), encoded by NAMU_RS15085 or NAMU_RS15105 or (NAMU_RS19370 and NAMU_RS15095) or (NAMU_RS19355 and NAMU_RS15090) or (NAMU_RS15100 and NAMU_RS19365).
- H2O [cytosol] + ATP [cytosol] + L-Methionine [extracellular space] => ADP [cytosol] + Phosphate [cytosol] + L-Methionine [cytosol] + H+ [cytosol]. nonpolar-amino-acid-transporting ATPase (EC 3.6.3.22), encoded by NAMU_RS21505 and NAMU_RS21515.
- H2O [cytosol] + ATP [cytosol] + ethanesulfonate [extracellular space] => ADP [cytosol] + Phosphate [cytosol] + H+ [cytosol] + ethanesulfonate [cytosol]. ethanesulfonate transport via ABC system, encoded by NAMU_RS21525 and NAMU_RS21530.
- H2O [cytosol] + ATP [cytosol] + Taurine [extracellular space] => ADP [cytosol] + Phosphate [cytosol] + H+ [cytosol] + Taurine [cytosol]. ATP phosphohydrolase (taurine-importing) (EC 3.6.3.36, 3.A.1.17.-), encoded by (NAMU_RS21525 and NAMU_RS21530) or NAMU_RS21520.
- H2O [cytosol] + ATP [cytosol] + D-Methionine [extracellular space] => ADP [cytosol] + Phosphate [cytosol] + H+ [cytosol] + D-Methionine [cytosol]. D-methionine transport via ABC system (EC 7.4.2.j), encoded by NAMU_RS21505 and NAMU_RS21515.
- H2O [cytosol] + ATP [cytosol] + L-Arabinose [extracellular space] => ADP [cytosol] + Phosphate [cytosol] + H+ [cytosol] + L-Arabinose [cytosol]. L-arabinose transport via ABC system, encoded by NAMU_RS19040 and NAMU_RS00915.
- H2O [cytosol] + ATP [cytosol] + Amylotriose [extracellular space] => ADP [cytosol] + Phosphate [cytosol] + H+ [cytosol] + Amylotriose [cytosol]. ATP phosphohydrolase (disaccharide-importing) (EC 3.6.3.18), encoded by NAMU_RS23205 and NAMU_RS23210 and NAMU_RS23200.
- H2O [cytosol] + ATP [cytosol] + Maltose [extracellular space] => ADP [cytosol] + Phosphate [cytosol] + H+ [cytosol] + Maltose [cytosol]. Maltose-ABC transport (EC 3.6.3.18, 3.6.3.19, 3.A.1.1.-), encoded by (NAMU_RS19040 and NAMU_RS00915) or (NAMU_RS23205 and NAMU_RS23210 and NAMU_RS23200).
- H2O [cytosol] + ATP [cytosol] + Isethionate [extracellular space] => ADP [cytosol] + Phosphate [cytosol] + H+ [cytosol] + Isethionate [cytosol]. Isethionate transport via ABC system, encoded by NAMU_RS21525 and NAMU_RS21530.
- H2O [cytosol] + ATP [cytosol] + butanesulfonate [extracellular space] => ADP [cytosol] + Phosphate [cytosol] + H+ [cytosol] + butanesulfonate [cytosol]. butanesulfonate transport via ABC system, encoded by NAMU_RS21525 and NAMU_RS21530.
- H2O [cytosol] + ATP [cytosol] + BET [extracellular space] => ADP [cytosol] + Phosphate [cytosol] + H+ [cytosol] + BET [cytosol]. Glycine betaine transport via ABC system (EC 3.A.1.12.-), encoded by NAMU_RS07020 or NAMU_RS07005 or NAMU_RS07010.
- H2O [cytosol] + ATP [cytosol] + L-Proline [extracellular space] => ADP [cytosol] + Phosphate [cytosol] + H+ [cytosol] + L-Proline [cytosol]. nonpolar-amino-acid-transporting ATPase (EC 3.6.3.22), encoded by NAMU_RS07020 or NAMU_RS07005.
- H2O [cytosol] + ATP [cytosol] + D-Ribose [extracellular space] => ADP [cytosol] + Phosphate [cytosol] + H+ [cytosol] + D-Ribose [cytosol]. monosaccharide-transporting ATPase (EC 3.6.3.17), encoded by NAMU_RS10485 and NAMU_RS10480 and NAMU_RS07655 and NAMU_RS19650 and NAMU_RS16960.
- H2O [cytosol] + ATP [cytosol] + Sulfoacetate [extracellular space] => ADP [cytosol] + Phosphate [cytosol] + H+ [cytosol] + Sulfoacetate [cytosol]. sulfoacetate transport via ABC system, encoded by NAMU_RS21525 and NAMU_RS21530.
- H2O [cytosol] + ATP [cytosol] + Maltohexaose [extracellular space] => ADP [cytosol] + Phosphate [cytosol] + H+ [cytosol] + Maltohexaose [cytosol]. maltohexaose transport via ABC system, encoded by NAMU_RS23205 or NAMU_RS23200 or NAMU_RS23210.
- H2O [cytosol] + ATP [cytosol] + L-Isoleucine [extracellular space] => ADP [cytosol] + Phosphate [cytosol] + H+ [cytosol] + L-Isoleucine [cytosol]. nonpolar-amino-acid-transporting ATPase (EC 3.6.3.22), encoded by NAMU_RS15085 or NAMU_RS15105 or (NAMU_RS19370 and NAMU_RS15095) or (NAMU_RS19355 and NAMU_RS15090) or (NAMU_RS15100 and NAMU_RS19365).
- H2O [cytosol] + ATP [cytosol] + methanesulfonate [extracellular space] => ADP [cytosol] + Phosphate [cytosol] + H+ [cytosol] + methanesulfonate [cytosol]. methanesulfonate transport via ABC system, encoded by NAMU_RS21525 and NAMU_RS21530.
- H2O [cytosol] + ATP [cytosol] + L-Valine [extracellular space] => ADP [cytosol] + Phosphate [cytosol] + H+ [cytosol] + L-Valine [cytosol]. nonpolar-amino-acid-transporting ATPase (EC 3.6.3.22), encoded by NAMU_RS15085 or NAMU_RS15105 or (NAMU_RS19370 and NAMU_RS15095) or (NAMU_RS19355 and NAMU_RS15090) or (NAMU_RS15100 and NAMU_RS19365).
- H2O [cytosol] + ATP [cytosol] + D-Glucose [extracellular space] => ADP [cytosol] + Phosphate [cytosol] + D-Glucose [cytosol] + H+ [cytosol]. D-Glucose-ABC transport (EC 7.5.2.-), encoded by NAMU_RS19040 and NAMU_RS00915.
- Mn2+ [extracellular space] + H+ [extracellular space] => Mn2+ [cytosol] + H+ [cytosol]. manganese transport in via proton symport (EC 2.A.55.-.-), no gene assigned.